Path2Models BMID000000140304: Zeatin biosynthesis
Organism: Granulibacter bethesdensis (strain ATCC BAA-1260 / CGDNIH1)
1 reaction and 1 gene.
The model assigns no subsystems; reactions are grouped by the KEGG pathway of their KEGG reaction, so a group may be only a fragment of its pathway. Arrows are two-way because the pipeline did not curate directions.

1. delta2-isopentenyl-diphosphate:tRNA isopentenyltransferase (MNXR59223_i), EC 2.5.1.75, 2.5.1.8
   Dimethylallyl diphosphate + polynucleotide ⇌ diphosphate(3-) + tRNA containing 6-isopentenyladenosine  (intracellular)
   Genes: GbCGDNIH1_1482